GintestinalisAssemblageBGS (maureencarey/paradigm): tRNA charging
Organism: an organism or community that the file does not name
20 reactions and 20 genes.
The model file names no subsystems; reactions are grouped by the subsystem or pathway that their identifiers have in BiGG, VMH, KEGG or MetaCyc, so a group may be only a fragment of its pathway.

reaction | equation | compartment | EC | gene rule | PMID
ALATRS: Alanyl-tRNA synthetase | L-Alanine + ATP + TRNA(Ala) => L-Alanyl-tRNA(Ala) + AMP + Diphosphate | cytoplasm | 6.1.1.7 | GL50581_4312-t26_1-p1 | -
ARGTRS: Arginyl-tRNA synthetase | L-Arginine + ATP + TRNA(Arg) => AMP + L-Arginyl-tRNA(Arg) + Diphosphate | cytoplasm | 6.1.1.19 | GL50581_3753-t26_1-p1 | -
ASPTRS: Aspartyl-tRNA synthetase | L-Aspartate + ATP + TRNA(Asp) => AMP + L-Aspartyl-tRNA(Asp) + Diphosphate | cytoplasm | 6.1.1.12, 6.1.1.23 | GL50581_1550-t26_1-p1 | -
LYSTRS: Lysyl-tRNA synthetase | ATP + L-Lysine + TRNA(Lys) => AMP + L-Lysine-tRNA (Lys) + Diphosphate | cytoplasm | 6.1.1.6 | GL50581_2711-t26_1-p1 | -
VALTRS: Valyl-tRNA synthetase | ATP + TRNA(Val) + L-Valine => AMP + Diphosphate + L-Valyl-tRNA(Val) | cytoplasm | 6.1.1.9 | GL50581_2857-t26_1-p1 or GL50581_4398-t26_1-p1 | -
PHETRS: Phenylalanyl-tRNA synthetase | ATP + L-Phenylalanine + TRNA(Phe) => AMP + L-Phenylalanyl-tRNA(Phe) + Diphosphate | cytoplasm | 6.1.1.20 | (GL50581_1070-t26_1-p1 and GL50581_1201-t26_1-p1) or GL50581_1070-t26_1-p1 | -
CYSTRS: Cysteinyl-tRNA synthetase | ATP + L-Cysteine + TRNA(Cys) => AMP + L-Cysteinyl-tRNA(Cys) + Diphosphate | cytoplasm | 6.1.1.16, 6.1.1.15 | GL50581_3526-t26_1-p1 | -
LEUTRS: Leucyl-tRNA synthetase | ATP + L-Leucine + TRNA(Leu) => AMP + L-Leucyl-tRNA(Leu) + Diphosphate | cytoplasm | 6.1.1.4 | GL50581_2857-t26_1-p1 | -
METTRS: Methionyl-tRNA synthetase | ATP + L-Methionine + TRNA(Met) => AMP + L-Methionyl-tRNA (Met) + Diphosphate | cytoplasm | 6.1.1.10 | GL50581_2851-t26_1-p1 or GL50581_2857-t26_1-p1 | -
THRTRS: Threonyl-tRNA synthetase | ATP + L-Threonine + TRNA(Thr) => AMP + Diphosphate + L-Threonyl-tRNA(Thr) | cytoplasm | 6.1.1.3 | GL50581_1682-t26_1-p1 or GL50581_2472-t26_1-p1 | -
TRPTRS: Tryptophanyl-tRNA synthetase | ATP + TRNA(Trp) + L-Tryptophan => AMP + Diphosphate + L-Tryptophanyl-tRNA(Trp) | cytoplasm | 6.1.1.2 | GL50581_2075-t26_1-p1 | -
ASNTRS: Asparaginyl-tRNA synthetase | L-Asparagine + ATP + TRNA Asn C10H17O10PR2 => AMP + L-Asparaginyl-tRNA(Asn) + Diphosphate | cytoplasm | 6.1.1.22 | GL50581_1550-t26_1-p1 or GL50581_1959-t26_1-p1 | -
GLNTRS: Glutaminyl-tRNA synthetase | ATP + L-Glutamine + TRNA(Gln) => AMP + L-Glutaminyl-tRNA(Gln) + Diphosphate | cytoplasm | 6.1.1.18 | GL50581_2605-t26_1-p1 | -
GLYTRS: Glycyl-tRNA synthetase | ATP + Glycine + TRNA(Gly) => AMP + Glycyl-tRNA(Gly) + Diphosphate | cytoplasm | 6.1.1.14 | GL50581_2717-t26_1-p1 | -
HISTRS: Histidyl-tRNA synthetase | ATP + L-Histidine + TRNA(His) => AMP + L-Histidyl-tRNA(His) + Diphosphate | cytoplasm | 6.1.1.21 | GL50581_3389-t26_1-p1 | -
ILETRS: Isoleucyl-tRNA synthetase | ATP + L-Isoleucine + TRNA(Ile) => AMP + L-Isoleucyl-tRNA(Ile) + Diphosphate | cytoplasm | 6.1.1.5 | GL50581_359-t26_1-p1 | -
PROTRS: Prolyl-tRNA synthetase | ATP + L-Proline + TRNA(Pro) => AMP + Diphosphate + L-Prolyl-tRNA(Pro) | cytoplasm | 6.1.1.15 | GL50581_1682-t26_1-p1 | -
SERTRS: Seryl-tRNA synthetase | ATP + L-Serine + TRNA(Ser) => AMP + Diphosphate + L-Seryl-tRNA(Ser) | cytoplasm | 6.1.1.11 | GL50581_4129-t26_1-p1 | -
TYRTRS: Tyrosyl-tRNA synthetase | ATP + TRNA(Tyr) + L-Tyrosine => AMP + Diphosphate + L-Tyrosyl-tRNA(Tyr) | cytoplasm | 6.1.1.1 | GL50581_2075-t26_1-p1 or GL50581_2580-t26_1-p1 | -
SERTRS2: Seryl-tRNA synthetase (selenocystein) | ATP + L-Serine + TRNA(SeCys) => AMP + Diphosphate + L-Seryl-tRNA(Sec) | cytoplasm | 6.1.1.11 | - | -